# Cardiolipin Biosynthesis CL(i-15:0/16:0/23:0/23:0) (SMP0236007)

Organism: Homo sapiens
Category: Metabolite Pathway / Metabolic

## Summary
Cardiolipin (CL) is an important component of the inner mitochondrial membrane where it constitutes about 20% of the total lipid composition. It is essential for the optimal function of numerous enzymes that are involved in mitochondrial energy metabolism (Wikipedia). Cardiolipin biosynthesis occurs mainly in the mitochondria, but there also exists an alternative synthesis route for CDP-diacylglycerol that takes place in the endoplasmic reticulum. This second route may supplement this pathway. All membrane-localized enzymes are coloured dark green in the image. First, dihydroxyacetone phosphate (or glycerone phosphate) from glycolysis is used by the cytosolic enzyme glycerol-3-phosphate dehydrogenase [NAD(+)] to synthesize sn-glycerol 3-phosphate. Second, the mitochondrial outer membrane enzyme glycerol-3-phosphate acyltransferase esterifies an acyl-group to the sn-1 position of sn-glycerol 3-phosphate to form 1-acyl-sn-glycerol 3-phosphate (lysophosphatidic acid or LPA). Third, the enzyme 1-acyl-sn-glycerol-3-phosphate acyltransferase converts LPA into phosphatidic acid (PA or 1,2-diacyl-sn-glycerol 3-phosphate) by esterifying an acyl-group to the sn-2 position of the glycerol backbone. PA is then transferred to the inner mitochondrial membrane to continue cardiolipin synthesis. Fourth, magnesium-dependent phosphatidate cytidylyltransferase catalyzes the conversion of PA into CDP-diacylglycerol. Fifth, CDP-diacylglycerol--glycerol-3-phosphate 3-phosphatidyltransferase synthesizes phosphatidylglycerophosphate (PGP). Sixth, phosphatidylglycerophosphatase and protein-tyrosine phosphatase dephosphorylates PGP to form phosphatidylglycerol (PG). Last, cardiolipin synthase catalyzes the synthesis of cardiolipin by transferring a phosphatidyl group from a second CDP-diacylglycerol to PG. It requires a divalent metal cation cofactor.

## Reactions among these elements
1. Dihydroxyacetone phosphate + NADH => Glycerol 3-phosphate + NAD; enzyme: Glycerol-3-phosphate dehydrogenase [NAD(+)], cytoplasmic (GPD1)
2. Isopentadecanoyl-CoA + Glycerol 3-phosphate => Coenzyme A + LysoPA(i-15:0/0:0); enzyme: Glycerol-3-phosphate acyltransferase

## Proteins
Glycerol-3-phosphate dehydrogenase [NAD(+)], cytoplasmic (GPD1, P21695); 1-Acyl-sn-glycerol-3-phosphate acyltransferase epsilon (AGPAT5, Q9NUQ2); Phosphatidate cytidylyltransferase 2 (CDS2, O95674); CDP-diacylglycerol--glycerol-3-phosphate 3-phosphatidyltransferase, mitochondrial (PGS1, Q32NB8); Phosphatidylglycerophosphatase and protein-tyrosine phosphatase 1 (PTPMT1, Q8WUK0); Cardiolipin synthase (CRLS1, Q9UJA2); Glycerol-3-phosphate acyltransferase

## Genes in the diagram
GPAM

## Metabolites
Coenzyme A; Cytidine monophosphate; Cytidine triphosphate; Dihydroxyacetone phosphate; Glycerol 3-phosphate; Hydrogen Ion; Isopentadecanoyl-CoA; LysoPA(i-15:0/0:0); NAD; NADH; PA(i-15:0/16:0); PG(16:0/16:0); Phosphate; Pyrophosphate; Water

## References
PMID 16678169, PMID 21173190, PMID 22409430, PMID 18238778, PMID 16460752, PMID 24549054, PMID 7772607, PMID 14702039, PMID 17974005